Path2Models BMID000000142322: beta-Alanine metabolism
Organism: Propionibacterium avidum 44067
1 reaction and 1 gene.
The model assigns no subsystems; reactions are grouped by the KEGG pathway of their KEGG reaction, so a group may be only a fragment of its pathway. Arrows are two-way because the pipeline did not curate directions.

- H2O + acryloyl-CoA(4-) ⇌ 3-hydroxypropanoyl-CoA(4-) in the intracellular. 3-Hydroxypropionyl-CoA hydro-lyase (EC 4.2.1.116, 4.2.1.17), encoded by PALO_RS01485 [PALO_01520]. KEGG R03045.